Nitrogen metabolism in Escherichia coli IHE3034
Subsystem of Escherichia_47 (cgj-tang/MAMBO_MCMC_run), a genome-scale metabolic model of Escherichia coli IHE3034. It holds 6 reactions and 6 genes.
The model file names no subsystems; reactions are grouped by the subsystem or pathway that their identifiers have in BiGG, VMH, KEGG or MetaCyc, so a group may be only a fragment of its pathway.

1. carbonate hydro lyase carbon dioxide forming (rxn00102_c0), EC 4.2.1.1
   H+ + H2CO3 <=> H2O + CO2  (cytosol_0)
   Genes: fig|714962.3.peg.135

2. ammonia NAD oxidoreductase (rxn00109_c0), EC 1.7.1.10, 1.7.99.1
   H2O + NAD + NH3 <=> NADH + 2 H+ + Hydroxylamine  (cytosol_0)
   Genes: fig|714962.3.peg.882

3. ammonia:ferricytochrome-c oxidoreductase (rxn03978_c0), EC 1.7.2.2
   2 H2O + NH3 + 6 Cytochrome c3+ <=> 8 H+ + Nitrite + 6 Cytochrome c2+  (cytosol_0)
   Genes: fig|714962.3.peg.4601

4. ammonium-hydroxide:NADP+ oxidoreductase (rxn00568_c0), EC 1.6.6.-, 1.7.1.15, 1.7.1.4
   3 NADH + 5 H+ + Nitrite => 2 H2O + 3 NAD + NH3  (cytosol_0)
   Genes: (fig|714962.3.peg.3816) and (fig|714962.3.peg.3817) and unknown gene

5. nitrite NADP oxidoreductase (rxn00572_c0), EC 1.7.1.2, 1.7.1.3
   H2O + NADP + Nitrite <=> NADPH + H+ + Nitrate  (cytosol_0)
   Genes: fig|714962.3.peg.110

6. Nitrite reductase NADPH (rxn00569_c0), EC 1.7.1.4
   3 NADPH + 5 H+ + Nitrite => 2 H2O + 3 NADP + NH3  (cytosol_0)
   Genes: (fig|714962.3.peg.3816) or (fig|714962.3.peg.3817)

Genes: fig|714962.3.peg.3816, fig|714962.3.peg.3817, fig|714962.3.peg.135, fig|714962.3.peg.882, fig|714962.3.peg.110, fig|714962.3.peg.4601